Menaquinone and Phylloquinone Biosynthesis in Bacillus anthracis str. 'Ames Ancestor'
Subsystem of Bacillus_anthracis_str._'Ames_Ancestor'_SEED_model (yw595/SEED), a genome-scale metabolic model of Bacillus anthracis str. 'Ames Ancestor'. It holds 8 reactions and 12 genes.

- Chorismate ⇌ Isochorismate in the cytosol. Chorismate hydroxymutase (EC 5.4.4.2), encoded by (peg.2486) or (peg.5032).
- 2-Oxoglutarate + H+ + Isochorismate → CO2 + 2-Succinyl-5-enolpyruvyl-6-hydroxy-3-cyclohexene-1-carboxylate in the cytosol. 2-succinyl-5-enolpyruvyl-6-hydroxy-3-cyclohexene-1-carboxylate (EC 2.2.1.9), encoded by peg.5031.
- 2-Succinyl-5-enolpyruvyl-6-hydroxy-3-cyclohexene-1-carboxylate → Pyruvate + SHCHC in the cytosol. 2-succinyl-6-hydroxy-2,4-cyclohexadiene-1-carboxylate synthase (EC 4.2.99.20), encoded by peg.5030.
- SHCHC → H2O + Succinylbenzoate in the cytosol. O-succinylbenzoate-CoA synthase (EC 4.2.1.-), encoded by peg.5027.
- ATP + CoA + H+ + Succinylbenzoate → PPi + AMP + Succinylbenzoyl-CoA in the cytosol. O-Succinylbenzoate:CoA ligase (AMP-forming) (EC 6.2.1.26), encoded by peg.5028.
- H+ + Succinylbenzoyl-CoA → H2O + 1,4-Dihydroxy-2-naphthoyl-CoA in the cytosol. rxn05024 (EC 4.1.3.36), encoded by peg.5029.
- 1-4-Dihydroxy-2-naphthoate + Phytyl diphosphate → CO2 + PPi + H+ + Demethylphylloquinone in the cytosol. rxn04673 (EC 2.5.1.-), encoded by peg.5033.
- S-Adenosyl-L-methionine + Demethylphylloquinone → S-Adenosyl-homocysteine + H+ + Vitamin K1 in the cytosol. rxn04674 (EC 2.1.1.-), encoded by (peg.1652) or (peg.1720) or (peg.2240) or (peg.2964).

Genes: peg.2486, peg.5032, peg.1652, peg.1720, peg.2240, peg.2964, peg.5027, peg.5031, peg.5030, peg.5029, peg.5033, peg.5028